# Porphyrin metabolism - Glaesserella parasuis ZJ0906
KEGG pathway hpaz00860
Organism: Glaesserella parasuis ZJ0906 (Prokaryotes > Bacteria > other Gammaproteobacteria > Glaesserella)
Derived from the reference map by orthology, which does not show that the pathway is active here.
Class: Metabolism > Metabolism of cofactors and vitamins

[Heme biosynthesis, plants and bacteria, glutamate => heme (module M00121, partly present)]
1) L-Glutamate => L-Glutamyl-tRNA(Glu). Reaction R05578. No gene is listed for this step.
2) L-Glutamyl-tRNA(Glu) => (S)-4-Amino-5-oxopentanoate. L-Glutamyl-tRNA(Glu) + NADPH + H+ <=> (S)-4-Amino-5-oxopentanoate + tRNA(Glu) + NADP+ (R04109, EC 1.2.1.70). Catalysed by glutamyl-tRNA reductase: hemA (K756_03010).
3) (S)-4-Amino-5-oxopentanoate => 5-Aminolevulinate. 5-Aminolevulinate <=> (S)-4-Amino-5-oxopentanoate (R02272, EC 5.4.3.8). Catalysed by glutamate-1-semialdehyde 2,1-aminomutase: K756_11790.
4) 5-Aminolevulinate => Porphobilinogen. 2 5-Aminolevulinate <=> Porphobilinogen + 2 H2O (R00036, EC 4.2.1.24). Catalysed by porphobilinogen synthase: K756_00780.
5) Porphobilinogen => Hydroxymethylbilane. 4 Porphobilinogen + H2O <=> Hydroxymethylbilane + 4 Ammonia (R00084, EC 2.5.1.61). Catalysed by hydroxymethylbilane synthase: K756_02350.
6) Hydroxymethylbilane => Uroporphyrinogen III. Hydroxymethylbilane <=> Uroporphyrinogen III + H2O (R03165, EC 4.2.1.75). Catalysed by uroporphyrinogen-III synthase: K756_02345.
7) Uroporphyrinogen III => Coproporphyrinogen III. Uroporphyrinogen III <=> Coproporphyrinogen III + 4 CO2 (R03197, EC 4.1.1.37). Catalysed by uroporphyrinogen decarboxylase: hemE (K756_02645).
8) Coproporphyrinogen III => Protoporphyrinogen IX. Coproporphyrinogen III + 2 S-Adenosyl-L-methionine <=> Protoporphyrinogen IX + 2 CO2 + 2 L-Methionine + 2 5'-Deoxyadenosine (R06895, EC 1.3.98.3). Catalysed by oxygen-independent coproporphyrinogen III oxidase: K756_03485.
9) Protoporphyrinogen IX => Protoporphyrin. Protoporphyrinogen IX + 3 Quinone <=> Protoporphyrin + 3 Hydroquinone (R09489, EC 1.3.5.3). Catalysed by menaquinone-dependent protoporphyrinogen oxidase: K756_10085.
10) Protoporphyrin => Heme. Protoporphyrin + Fe2+ <=> Heme + 2 H+ (R00310, EC 4.98.1.1). Catalysed by protoporphyrin/coproporphyrin ferrochelatase: K756_11635.

[Further reactions]
- Uroporphyrinogen III => Precorrin 2. 2 S-Adenosyl-L-methionine + Uroporphyrinogen III <=> 2 S-Adenosyl-L-homocysteine + Precorrin 2 (R03194, EC 2.1.1.107). Catalysed by uroporphyrin-III C-methyltransferase: K756_02340.
- Coproporphyrin III => Fe-coproporphyrin III. Fe-coproporphyrin III + 2 H+ <=> Coproporphyrin III + Fe2+ (R11329, EC 4.99.1.9). Catalysed by protoporphyrin/coproporphyrin ferrochelatase: K756_11635.
- Uroporphyrinogen I => Coproporphyrinogen I. Uroporphyrinogen I <=> Coproporphyrinogen I + 4 CO2 (R04972, EC 4.1.1.37). Catalysed by uroporphyrinogen decarboxylase: hemE.
- Heme => Biliverdin-IX-delta + Fe2+. Heme + 3 Reduced acceptor + 3 Oxygen <=> Biliverdin-IX-delta + CO + Fe2+ + 3 Acceptor + 3 H2O (R11816, EC 1.14.99.58). Catalysed by heme oxygenase (biliverdin-IX-beta and delta-forming): K756_01495.
- Heme => Biliverdin-IX-beta + Fe2+. Heme + 3 Reduced acceptor + 3 Oxygen <=> Biliverdin-IX-beta + CO + Fe2+ + 3 Acceptor + 3 H2O (R11817, EC 1.14.99.58). Catalysed by heme oxygenase (biliverdin-IX-beta and delta-forming): K756_01495.
